# Bacterial secretion system - Azospirillum brasilense Sp 7
KEGG pathway abf03070
Organism: Azospirillum brasilense Sp 7 (Prokaryotes > Bacteria > Alphaproteobacteria > Azospirillum)
Genes are placed on KEGG's reference pathway by orthology. The organism may not use every step.
Class: Environmental Information Processing > Membrane transport

Genes
* AMK58_07740: hypothetical protein [K12340]
* AMK58_28945: secretion protein [K11003]
* AMK58_28950: peptidase C39 [K11004]
* AMK58_16880: preprotein translocase subunit SecD [K12257]
* AMK58_16885: preprotein translocase subunit SecF [K03074]
* AMK58_10455: preprotein translocase subunit SecE [K03073]
* AMK58_06435: preprotein translocase subunit SecG [K03075]
* AMK58_10285: preprotein translocase subunit SecY [K03076]
* AMK58_16875: preprotein translocase subunit YajC [K03210]
* AMK58_12425: hypothetical protein [K03217]
* AMK58_12845: preprotein translocase subunit SecA [K03070; EC 7.4.2.8]
* AMK58_02465: signal recognition particle-docking protein FtsY [K03110]
* AMK58_00455: preprotein translocase subunit SecB [K03071]
* AMK58_12235: RNA-binding protein [K03106; EC 3.6.5.4]
* AMK58_16825: preprotein translocase [K03116]
* AMK58_16830: preprotein translocase subunit TatB [K03117]
* AMK58_16835: preprotein translocase subunit TatC [K03118]
* AMK58_18865: hypothetical protein [K11904]
* AMK58_18760: hypothetical protein [K11903]
* AMK58_12920: hypothetical protein [K11891]
* AMK58_14015: hypothetical protein [K11891]
* AMK58_18770: hypothetical protein [K11891]
* AMK58_12925: flagellar motor protein MotB [K11892]
* AMK58_18775: hypothetical protein [K11892]
* AMK58_18860: ClpV1 family T6SS ATPase [K11907]
* AMK58_03235: hypothetical protein [K11912; EC 2.7.11.1]
